Metabolic pathways - Mycobacterium florentinum (part 3 of 9)
KEGG pathway mfj01100
Organism: Mycobacterium florentinum (Prokaryotes > Bacteria > Actinomycetota > Mycobacterium)
The steps and any description are KEGG's general ones. This genome's genes are matched to them by orthology.

Siroheme biosynthesis, glutamyl-tRNA => siroheme (module M00846, complete in this genome):
1) L-Glutamyl-tRNA(Glu) <=> (S)-4-Amino-5-oxopentanoate. Reaction R04109 (hemA), as in step 1 of module M00926.
2) (S)-4-Amino-5-oxopentanoate <=> 5-Aminolevulinate. Reaction R02272 (hemL), as in step 2 of module M00926.
3) 5-Aminolevulinate <=> Porphobilinogen. Reaction R00036 (hemB), as in step 3 of module M00926.
4) Porphobilinogen <=> Hydroxymethylbilane. Reaction R00084 (hemC), as in step 4 of module M00926.
5) Hydroxymethylbilane <=> Uroporphyrinogen III. Reaction R03165 (MFLOJ_30440, hemD), as in step 5 of module M00926.
6) Uroporphyrinogen III <=> Precorrin 2. 2 S-Adenosyl-L-methionine + Uroporphyrinogen III <=> 2 S-Adenosyl-L-homocysteine + Precorrin 2 (R03194, EC 2.1.1.107). Catalysed by uroporphyrin-III C-methyltransferase / precorrin-2 dehydrogenase / sirohydrochlorin ferrochelatase: cysG (MFLOJ_15670); uroporphyrinogen III methyltransferase / synthase: hemD.
7) Precorrin 2 <=> Sirohydrochlorin. Precorrin 2 + NAD+ <=> Sirohydrochlorin + NADH + H+ (R03947, EC 1.3.1.76). Catalysed by uroporphyrin-III C-methyltransferase / precorrin-2 dehydrogenase / sirohydrochlorin ferrochelatase: cysG.
8) Sirohydrochlorin <=> Siroheme. Siroheme + 2 H+ <=> Fe2+ + Sirohydrochlorin (R02864, EC 4.99.1.4). Catalysed by uroporphyrin-III C-methyltransferase / precorrin-2 dehydrogenase / sirohydrochlorin ferrochelatase: cysG.

Methylcitrate cycle (module M00982, complete in this genome):
1) Oxaloacetate + Propanoyl-CoA <=> 2-Methylcitrate. 2-Methylcitrate + CoA <=> Propanoyl-CoA + Oxaloacetate + H2O (R00931, EC 2.3.3.5). Catalysed by 2-methylcitrate synthase: prpC.
2) 2-Methylcitrate <=> 2-Methyl-trans-aconitate. Reaction R11263. No gene is listed for this step.
3) 2-Methyl-trans-aconitate <=> (Z)-But-2-ene-1,2,3-tricarboxylate. Reaction R11264. No gene is listed for this step.
Alternative to steps 2-3: 2-Methylcitrate <=> (Z)-But-2-ene-1,2,3-tricarboxylate. 2-Methylcitrate <=> (Z)-But-2-ene-1,2,3-tricarboxylate + H2O (R04424, EC 4.2.1.79). Catalysed by 2-methylcitrate dehydratase: MFLOJ_33150, MFLOJ_47750.
4) (Z)-But-2-ene-1,2,3-tricarboxylate <=> (2S,3R)-3-Hydroxybutane-1,2,3-tricarboxylate. (2S,3R)-3-Hydroxybutane-1,2,3-tricarboxylate <=> (Z)-But-2-ene-1,2,3-tricarboxylate + H2O (R04425, EC 4.2.1.99). Catalysed by aconitate hydratase A / 2-methylisocitrate dehydratase: acn.
5) (2S,3R)-3-Hydroxybutane-1,2,3-tricarboxylate <=> Succinate. (2S,3R)-3-Hydroxybutane-1,2,3-tricarboxylate <=> Pyruvate + Succinate (R00409, EC 4.1.3.30). Catalysed by isocitrate/methylisocitrate lyase: aceA_1 (MFLOJ_05100), aceA_2 (MFLOJ_27860); methylisocitrate lyase: prpB (MFLOJ_47760).
6) Succinate <=> Fumarate. Reaction R02164 (sdhA, MFLOJ_30560, sdhB, MFLOJ_30570, sdhC, sdhD), as in step 8 of module M00009.
7) Fumarate <=> (S)-Malate. Reaction R01082 (fumC), as in step 9 of module M00009.
8) (S)-Malate <=> Oxaloacetate. Reaction R00342 (mdh), as in step 10 of module M00009. Alternatively: Reaction R00361 (mqo), as in step 10 of module M00009.

Trans-cinnamate degradation, trans-cinnamate => acetyl-CoA (module M00545, complete in this genome):
1) trans-Cinnamate <=> cis-3-(3-Carboxyethenyl)-3,5-cyclohexadiene-1,2-diol. trans-Cinnamate + Oxygen + NADH + H+ <=> cis-3-(3-Carboxyethenyl)-3,5-cyclohexadiene-1,2-diol + NAD+ (R06783, EC 1.14.12.19). Catalysed by 3-phenylpropionate/trans-cinnamate dioxygenase ferredoxin reductase component: MFLOJ_05920, MFLOJ_23940.
2) cis-3-(3-Carboxyethenyl)-3,5-cyclohexadiene-1,2-diol <=> trans-2,3-Dihydroxycinnamate. Reaction R06785. No gene is listed for this step.
3) From the substrate of step 1: trans-Cinnamate <=> trans-3-Hydroxycinnamate. Reaction R06781. No gene is listed for this step.
4) trans-3-Hydroxycinnamate <=> trans-2,3-Dihydroxycinnamate. trans-3-Hydroxycinnamate + Oxygen + NADH + H+ <=> trans-2,3-Dihydroxycinnamate + H2O + NAD+ (R06787, EC 1.14.13.127). Catalysed by 3-(3-hydroxy-phenyl)propionate hydroxylase: mhpA_1 (MFLOJ_03380), mhpA_2 (MFLOJ_43000).
5) trans-2,3-Dihydroxycinnamate <=> 2-Hydroxy-6-ketononatrienedioate. trans-2,3-Dihydroxycinnamate + Oxygen <=> 2-Hydroxy-6-ketononatrienedioate (R06788, EC 1.13.11.16). Catalysed by 2,3-dihydroxyphenylpropionate 1,2-dioxygenase: mhpB_2 (MFLOJ_43010).
6) 2-Hydroxy-6-ketononatrienedioate <=> 2-Hydroxy-2,4-pentadienoate. 2-Hydroxy-6-ketononatrienedioate + H2O <=> 2-Hydroxy-2,4-pentadienoate + Fumarate (R06789, EC 3.7.1.14). Catalysed by 2-hydroxy-6-oxonona-2,4-dienedioate hydrolase: MFLOJ_42990, MFLOJ_43620.
7) 2-Hydroxy-2,4-pentadienoate <=> 4-Hydroxy-2-oxopentanoate. 2-Hydroxy-2,4-pentadienoate + H2O <=> 4-Hydroxy-2-oxopentanoate (R02601, EC 4.2.1.80). Catalysed by 2-keto-4-pentenoate hydratase: MFLOJ_23760, MFLOJ_41010.
8) 4-Hydroxy-2-oxopentanoate <=> Acetaldehyde. Acetaldehyde + Pyruvate <=> 4-Hydroxy-2-oxopentanoate (R00750, EC 4.1.3.39). Catalysed by 4-hydroxy 2-oxovalerate aldolase: MFLOJ_23740, bphI-2 (MFLOJ_41030).
9) Acetaldehyde <=> Acetyl-CoA. Acetaldehyde + CoA + NAD+ <=> Acetyl-CoA + NADH + H+ (R00228, EC 1.2.1.10). Catalysed by acetaldehyde dehydrogenase: MFLOJ_23750, mhpF (MFLOJ_41020).

Pyrimidine deoxyribonucleotide biosynthesis, UDP => dTTP (module M00938, complete in this genome):
1) UDP <=> dUDP. Reaction R02018 (nrdE, nrdF2, MFLOJ_30730, nrdB), as in step 7 of module M00053.
2) dUDP <=> dUTP. Reaction R02331 (ndkA), as in step 8 of module M00053.
3) dUTP <=> dUMP. dUTP + H2O <=> dUMP + Diphosphate (R02100, EC 3.6.1.23). Catalysed by dUTP diphosphatase: dut (MFLOJ_14130).
4) dUMP <=> dTMP. dUMP + 5,10-Methylenetetrahydrofolate <=> Dihydrofolate + dTMP (R02101, EC 2.1.1.45). Catalysed by thymidylate synthase: thyA (MFLOJ_14740). Alternatively: 5,10-Methylenetetrahydrofolate + dUMP + NADPH + H+ <=> Tetrahydrofolate + dTMP + NADP+ (R06613, EC 2.1.1.148). Catalysed by thymidylate synthase (FAD): thyX (MFLOJ_14680).
5) dTMP <=> dTDP. ATP + dTMP <=> ADP + dTDP (R02094, EC 2.7.4.9). Catalysed by dTMP kinase: tmk (MFLOJ_21930).
6) dTDP <=> dTTP. ATP + dTDP <=> ADP + dTTP (R02093, EC 2.7.4.6). Catalysed by nucleoside-diphosphate kinase: ndkA.

UDP-MurNAc biosynthesis, Fru-6P => UDP-MurNAc (module M00995, complete in this genome):
1) D-Fructose 6-phosphate <=> D-Glucosamine 6-phosphate. L-Glutamine + D-Fructose 6-phosphate <=> L-Glutamate + D-Glucosamine 6-phosphate (R00768, EC 2.6.1.16). Catalysed by glutamine---fructose-6-phosphate transaminase (isomerizing): glmS (MFLOJ_24630).
2) D-Glucosamine 6-phosphate <=> alpha-D-Glucosamine 1-phosphate. alpha-D-Glucosamine 1-phosphate <=> D-Glucosamine 6-phosphate (R02060, EC 5.4.2.10). Catalysed by phosphoglucosamine mutase: glmM (MFLOJ_24710).
3) alpha-D-Glucosamine 1-phosphate <=> N-Acetyl-alpha-D-glucosamine 1-phosphate. Acetyl-CoA + alpha-D-Glucosamine 1-phosphate <=> CoA + N-Acetyl-alpha-D-glucosamine 1-phosphate (R05332, EC 2.3.1.157). Catalysed by bifunctional UDP-N-acetylglucosamine pyrophosphorylase / glucosamine-1-phosphate N-acetyltransferase: glmU (MFLOJ_46750).
4) N-Acetyl-alpha-D-glucosamine 1-phosphate <=> UDP-N-acetyl-alpha-D-glucosamine. UTP + N-Acetyl-alpha-D-glucosamine 1-phosphate <=> Diphosphate + UDP-N-acetyl-alpha-D-glucosamine (R00416, EC 2.7.7.23). Catalysed by bifunctional UDP-N-acetylglucosamine pyrophosphorylase / glucosamine-1-phosphate N-acetyltransferase: glmU.
5) UDP-N-acetyl-alpha-D-glucosamine <=> UDP-N-acetyl-3-(1-carboxyvinyl)-D-glucosamine. Phosphoenolpyruvate + UDP-N-acetyl-alpha-D-glucosamine <=> UDP-N-acetyl-3-(1-carboxyvinyl)-D-glucosamine + Orthophosphate (R00660, EC 2.5.1.7). Catalysed by UDP-N-acetylglucosamine 1-carboxyvinyltransferase: murA (MFLOJ_50100).
6) UDP-N-acetyl-3-(1-carboxyvinyl)-D-glucosamine <=> UDP-N-acetylmuramate. UDP-N-acetylmuramate + NAD+ <=> UDP-N-acetyl-3-(1-carboxyvinyl)-D-glucosamine + NADH + H+ (R03191, EC 1.3.1.98). Catalysed by UDP-N-acetylmuramate dehydrogenase: murB (MFLOJ_27720). Alternatively: UDP-N-acetylmuramate + NADP+ <=> UDP-N-acetyl-3-(1-carboxyvinyl)-D-glucosamine + NADPH + H+ (R03192, EC 1.3.1.98). Catalysed by UDP-N-acetylmuramate dehydrogenase: murB.

Glyoxylate cycle (module M00012, complete in this genome):
1) Acetyl-CoA + Oxaloacetate <=> Citrate. Reaction R00351 (citA, gltA2, prpC), as in step 1 of module M00009.
2) Citrate <=> cis-Aconitate. Reaction R01325 (acn), as in step 2 of module M00009.
3) cis-Aconitate <=> Isocitrate. Reaction R01900 (acn), as in step 2 of module M00009.
4) Isocitrate <=> Glyoxylate. Isocitrate <=> Succinate + Glyoxylate (R00479, EC 4.1.3.1). Catalysed by isocitrate/methylisocitrate lyase: aceA_1, aceA_2.
5) Acetyl-CoA + Glyoxylate <=> (S)-Malate. (S)-Malate + CoA <=> Acetyl-CoA + H2O + Glyoxylate (R00472, EC 2.3.3.9). Catalysed by malate synthase: glcB (MFLOJ_06280).
6) (S)-Malate <=> Oxaloacetate. Reaction R00342 (mdh), as in step 10 of module M00009.

Ornithine-ammonia cycle (module M00978, complete in this genome):
1) Ammonia <=> L-Glutamine. ATP + L-Glutamate + Ammonia <=> ADP + Orthophosphate + L-Glutamine (R00253, EC 6.3.1.2). Catalysed by glutamine synthetase: glnA2 (MFLOJ_00860), glnA1_1 (MFLOJ_00950), glnA3 (MFLOJ_05700), glnN (MFLOJ_08220), glnA1_2 (MFLOJ_19010).
2) L-Glutamine <=> Carbamoyl phosphate. 2 ATP + L-Glutamine + HCO3- + H2O <=> 2 ADP + Orthophosphate + L-Glutamate + Carbamoyl phosphate (R00575, EC 6.3.5.5). Catalysed by carbamoyl-phosphate synthase large subunit: carB (MFLOJ_11960); carbamoyl-phosphate synthase small subunit: carA (MFLOJ_11970).
3) Carbamoyl phosphate <=> L-Citrulline. Carbamoyl phosphate + L-Ornithine <=> Orthophosphate + L-Citrulline (R01398, EC 2.1.3.3). Catalysed by ornithine carbamoyltransferase: argF (MFLOJ_09240).
4) L-Citrulline <=> N-(L-Arginino)succinate. ATP + L-Citrulline + L-Aspartate <=> AMP + Diphosphate + N-(L-Arginino)succinate (R01954, EC 6.3.4.5). Catalysed by argininosuccinate synthase: argG (MFLOJ_09220).
5) N-(L-Arginino)succinate <=> L-Arginine. N-(L-Arginino)succinate <=> Fumarate + L-Arginine (R01086, EC 4.3.2.1). Catalysed by argininosuccinate lyase: argH (MFLOJ_09210).
6) L-Arginine <=> CO2 + Ammonia. L-Arginine + 2 H2O <=> L-Ornithine + CO2 + 2 Ammonia (R13308, EC 3.5.3.27). Catalysed by arginine dihydrolase: MFLOJ_54200.

Ornithine biosynthesis, glutamate => ornithine (module M00028, complete in this genome):
1) L-Glutamate <=> N-Acetyl-L-glutamate. Acetyl-CoA + L-Glutamate <=> CoA + N-Acetyl-L-glutamate (R00259, EC 2.3.1.1). Catalysed by amino-acid N-acetyltransferase: argA (MFLOJ_14570); glutamate N-acetyltransferase / amino-acid N-acetyltransferase: argJ (MFLOJ_09270); N-acetylglutamate synthase: MFLOJ_28490.
2) N-Acetyl-L-glutamate <=> N-Acetyl-L-glutamate 5-phosphate. ATP + N-Acetyl-L-glutamate <=> ADP + N-Acetyl-L-glutamate 5-phosphate (R02649, EC 2.7.2.8). Catalysed by acetylglutamate kinase: argB (MFLOJ_09260).
3) N-Acetyl-L-glutamate 5-phosphate <=> N-Acetyl-L-glutamate 5-semialdehyde. N-Acetyl-L-glutamate 5-semialdehyde + Orthophosphate + NADP+ <=> N-Acetyl-L-glutamate 5-phosphate + NADPH + H+ (R03443, EC 1.2.1.38). Catalysed by N-acetyl-gamma-glutamyl-phosphate reductase: argC (MFLOJ_09280).
4) N-Acetyl-L-glutamate 5-semialdehyde <=> N-Acetylornithine. N-Acetylornithine + 2-Oxoglutarate <=> N-Acetyl-L-glutamate 5-semialdehyde + L-Glutamate (R02283, EC 2.6.1.11). Catalysed by acetylornithine/N-succinyldiaminopimelate aminotransferase: argD.
5) N-Acetylornithine <=> L-Ornithine. N-Acetylornithine + L-Glutamate <=> L-Ornithine + N-Acetyl-L-glutamate (R02282, EC 2.3.1.35). Catalysed by glutamate N-acetyltransferase / amino-acid N-acetyltransferase: argJ.

Guanine ribonucleotide biosynthesis, IMP => GDP,GTP (module M00050, complete in this genome):
1) IMP <=> Xanthosine 5'-phosphate. IMP + NAD+ + H2O <=> Xanthosine 5'-phosphate + NADH + H+ (R01130, EC 1.1.1.205). Catalysed by IMP dehydrogenase: MFLOJ_23490, guaB (MFLOJ_23500).
2) Xanthosine 5'-phosphate <=> GMP. ATP + Xanthosine 5'-phosphate + Ammonia <=> AMP + Diphosphate + GMP (R01230, EC 6.3.5.2). Catalysed by GMP synthase (glutamine-hydrolysing): guaA (MFLOJ_23360). Alternatively: ATP + Xanthosine 5'-phosphate + L-Glutamine + H2O <=> AMP + Diphosphate + GMP + L-Glutamate (R01231, EC 6.3.5.2). Catalysed by GMP synthase (glutamine-hydrolysing): guaA.
3) GMP <=> GDP. ATP + GMP <=> ADP + GDP (R00332, EC 2.7.4.8). Catalysed by guanylate kinase: gmk (MFLOJ_11930).
4) GDP <=> GTP. ATP + GDP <=> ADP + GTP (R00330, EC 2.7.4.6). Catalysed by nucleoside-diphosphate kinase: ndkA.

Pyrimidine ribonucleotide biosynthesis, UMP => UDP/UTP,CDP/CTP (module M00052, complete in this genome):
1) UMP <=> UDP. ATP + UMP <=> ADP + UDP (R00158, EC 2.7.4.22). Catalysed by uridylate kinase: pyrH (MFLOJ_16130).
2) UDP <=> UTP. ATP + UDP <=> ADP + UTP (R00156, EC 2.7.4.6). Catalysed by nucleoside-diphosphate kinase: ndkA.
3) UTP <=> CTP. ATP + UTP + Ammonia <=> ADP + Orthophosphate + CTP (R00571, EC 6.3.4.2). Catalysed by CTP synthase: pyrG (MFLOJ_08890). Alternatively: ATP + UTP + L-Glutamine + H2O <=> ADP + Orthophosphate + CTP + L-Glutamate (R00573, EC 6.3.4.2). Catalysed by CTP synthase: pyrG.
4) CTP <=> CDP. ATP + CDP <=> ADP + CTP (R00570, EC 2.7.4.6). Catalysed by nucleoside-diphosphate kinase: ndkA.

NAD biosynthesis, aspartate => quinolinate => NAD (module M00115, complete in this genome):
1) L-Aspartate <=> Iminoaspartate. L-Aspartate + Oxygen <=> Iminoaspartate + Hydrogen peroxide (R00481, EC 1.4.3.16). Catalysed by L-aspartate oxidase: nadB (MFLOJ_10020).
2) Iminoaspartate <=> Quinolinate. Quinolinate + 2 H2O + Orthophosphate <=> Iminoaspartate + Glycerone phosphate (R04292, EC 2.5.1.72). Catalysed by quinolinate synthase: nadA (MFLOJ_10030).
3) Quinolinate <=> Nicotinate D-ribonucleotide. Nicotinate D-ribonucleotide + Diphosphate + CO2 <=> Quinolinate + 5-Phospho-alpha-D-ribose 1-diphosphate (R03348, EC 2.4.2.19). Catalysed by nicotinate-nucleotide pyrophosphorylase (carboxylating): nadC (MFLOJ_10010).
4) Nicotinate D-ribonucleotide <=> Deamino-NAD+. ATP + Nicotinate D-ribonucleotide <=> Diphosphate + Deamino-NAD+ (R03005, EC 2.7.7.18). Catalysed by nicotinate-nucleotide adenylyltransferase: nadD (MFLOJ_52790).
5) Deamino-NAD+ <=> NAD+. ATP + Deamino-NAD+ + L-Glutamine + H2O <=> AMP + Diphosphate + NAD+ + L-Glutamate (R00257, EC 6.3.5.1). Catalysed by NAD+ synthase (glutamine-hydrolysing): nadE (MFLOJ_52560).

Pantothenate biosynthesis, valine/L-aspartate => pantothenate (module M00119, complete in this genome):
1) L-Valine <=> 3-Methyl-2-oxobutanoic acid. Reaction R01214 (ilvE), as in step 5 of module M00019.
2) 3-Methyl-2-oxobutanoic acid <=> 2-Dehydropantoate. 5,10-Methylenetetrahydrofolate + 3-Methyl-2-oxobutanoic acid + H2O <=> Tetrahydrofolate + 2-Dehydropantoate (R01226, EC 2.1.2.11). Catalysed by 3-methyl-2-oxobutanoate hydroxymethyltransferase: panB (MFLOJ_00820).
3) 2-Dehydropantoate <=> (R)-Pantoate. (R)-Pantoate + NADP+ <=> 2-Dehydropantoate + NADPH + H+ (R02472, EC 1.1.1.169). Catalysed by 2-dehydropantoate 2-reductase: MFLOJ_12650, panE (MFLOJ_15400), MFLOJ_34300.
4) New starting compound: L-Aspartate <=> beta-Alanine. L-Aspartate <=> beta-Alanine + CO2 (R00489, EC 4.1.1.11, 4.1.1.15). Catalysed by aspartate 1-decarboxylase: panD (MFLOJ_40260); glutamate decarboxylase: gadB (MFLOJ_24540).
5) (R)-Pantoate + beta-Alanine <=> Pantothenate. ATP + (R)-Pantoate + beta-Alanine <=> AMP + Diphosphate + Pantothenate (R02473, EC 6.3.2.1). Catalysed by pantoate--beta-alanine ligase: panC (MFLOJ_40250).

Coenzyme A biosynthesis, pantothenate => CoA (module M00120, complete in this genome):
1) Pantothenate <=> D-4'-Phosphopantothenate. ATP + Pantothenate <=> ADP + D-4'-Phosphopantothenate (R03018, EC 2.7.1.33). Catalysed by type I pantothenate kinase: coaA (MFLOJ_47330); type III pantothenate kinase: coaX (MFLOJ_40270).
2) D-4'-Phosphopantothenate <=> (R)-4'-Phosphopantothenoyl-L-cysteine. CTP + D-4'-Phosphopantothenate + L-Cysteine <=> CMP + Diphosphate + (R)-4'-Phosphopantothenoyl-L-cysteine (R04231, EC 6.3.2.5). Catalysed by phosphopantothenoylcysteine decarboxylase / phosphopantothenate---cysteine ligase: coaBC (MFLOJ_11910).
3) (R)-4'-Phosphopantothenoyl-L-cysteine <=> Pantetheine 4'-phosphate. (R)-4'-Phosphopantothenoyl-L-cysteine <=> Pantetheine 4'-phosphate + CO2 (R03269, EC 4.1.1.36). Catalysed by phosphopantothenoylcysteine decarboxylase / phosphopantothenate---cysteine ligase: coaBC.
4) Pantetheine 4'-phosphate <=> Dephospho-CoA. ATP + Pantetheine 4'-phosphate <=> Diphosphate + Dephospho-CoA (R03035, EC 2.7.7.3). Catalysed by pantetheine-phosphate adenylyltransferase: coaD (MFLOJ_16930).
5) Dephospho-CoA <=> CoA. ATP + Dephospho-CoA <=> ADP + CoA (R00130, EC 2.7.1.24). Catalysed by dephospho-CoA kinase: coaE (MFLOJ_09640).

Biotin biosynthesis, pimeloyl-ACP/CoA => biotin (module M00123, complete in this genome):
1) Pimeloyl-[acyl-carrier protein] <=> 8-Amino-7-oxononanoate. Pimeloyl-[acyl-carrier protein] + L-Alanine <=> 8-Amino-7-oxononanoate + Acyl-carrier protein + CO2 (R10124, EC 2.3.1.47). Catalysed by 8-amino-7-oxononanoate synthase: bioF1 (MFLOJ_10150).
2) New starting compound: Pimeloyl-CoA <=> 8-Amino-7-oxononanoate. Pimeloyl-CoA + L-Alanine <=> 8-Amino-7-oxononanoate + CoA + CO2 (R03210, EC 2.3.1.47). Catalysed by 8-amino-7-oxononanoate synthase: bioF1.
3) 8-Amino-7-oxononanoate <=> 7,8-Diaminononanoate. S-Adenosyl-L-methionine + 8-Amino-7-oxononanoate <=> S-Adenosyl-4-methylthio-2-oxobutanoate + 7,8-Diaminononanoate (R03231, EC 2.6.1.62). Catalysed by adenosylmethionine---8-amino-7-oxononanoate aminotransferase: bioA (MFLOJ_10170).
4) 7,8-Diaminononanoate <=> Dethiobiotin. ATP + 7,8-Diaminononanoate + CO2 <=> ADP + Orthophosphate + Dethiobiotin (R03182, EC 6.3.3.3). Catalysed by dethiobiotin synthetase: bioD (MFLOJ_10140).
5) Dethiobiotin <=> Biotin. Dethiobiotin + Sulfur donor + 2 S-Adenosyl-L-methionine + 2 e- + 2 H+ <=> Biotin + 2 L-Methionine + 2 5'-Deoxyadenosine (R01078, EC 2.8.1.6). Catalysed by biotin synthase: bioB (MFLOJ_10080).

Assimilatory sulfate reduction, sulfate => H2S (module M00176, complete in this genome):
1) Sulfate <=> Adenylyl sulfate. ATP + Sulfate <=> Diphosphate + Adenylyl sulfate (R00529, EC 2.7.7.4). Catalysed by bifunctional enzyme CysN/CysC: MFLOJ_48430, cysNC (MFLOJ_49630); sulfate adenylyltransferase subunit 2: MFLOJ_48440, cysD (MFLOJ_49620).
2) Adenylyl sulfate <=> 3'-Phosphoadenylyl sulfate. ATP + Adenylyl sulfate <=> ADP + 3'-Phosphoadenylyl sulfate (R00509, EC 2.7.1.25). Catalysed by bifunctional enzyme CysN/CysC: MFLOJ_48430, cysNC.
3) 3'-Phosphoadenylyl sulfate <=> Sulfite. Thioredoxin + 3'-Phosphoadenylyl sulfate <=> Thioredoxin disulfide + Sulfite + Adenosine 3',5'-bisphosphate (R02021, EC 1.8.4.8). Catalysed by phosphoadenosine phosphosulfate reductase: cysH (MFLOJ_53150).
4) Sulfite <=> Hydrogen sulfide. Hydrogen sulfide + 3 NADP+ + 3 H2O <=> Sulfite + 3 NADPH + 3 H+ (R00858, EC 1.8.1.2). Catalysed by sulfite reductase (NADPH) flavoprotein alpha-component: MFLOJ_41680, MFLOJ_54070. Alternatively: Hydrogen sulfide + 6 Oxidized ferredoxin + 3 H2O <=> Sulfite + 6 Reduced ferredoxin + 6 H+ (R00859, EC 1.8.7.1). Catalysed by sulfite reductase (ferredoxin): sir (MFLOJ_53160).

Fatty acid biosynthesis, initiation (module M00082, complete in this genome):
1) Acetyl-CoA <=> Malonyl-CoA. Reaction R00742 (accA3, accD6), as in step 1 of module M00886.
2) Malonyl-CoA <=> Malonyl-[acyl-carrier protein]. Reaction R01626 (fabD, fabD2, fas), as in step 2 of module M00886.
3) From the substrate of step 1: Acetyl-CoA <=> Acetyl-[acyl-carrier protein]. Acetyl-CoA + Acyl-carrier protein <=> CoA + Acetyl-[acyl-carrier protein] (R01624, EC 2.3.1.-). Catalysed by fatty acid synthase, bacteria type: fas.
4) Acetyl-[acyl-carrier protein] + Malonyl-[acyl-carrier protein] <=> Acetoacetyl-[acp]. Reaction R04355 (fas), as in step 1 of module M00083.
Alternative to steps 3-4: Acetyl-CoA + Malonyl-[acyl-carrier protein] <=> Acetoacetyl-[acp]. Acetyl-CoA + Malonyl-[acyl-carrier protein] <=> Acetoacetyl-[acp] + CoA + CO2 (R10707, EC 2.3.1.180). Catalysed by 3-oxoacyl-[acyl-carrier-protein] synthase III: MFLOJ_25150.

Ergothioneine biosynthesis, bacteria, histidine => ergothioneine (module M01062, complete in this genome):
1) L-Glutamate + L-Cysteine <=> gamma-L-Glutamyl-L-cysteine. ATP + L-Glutamate + L-Cysteine <=> ADP + Orthophosphate + gamma-L-Glutamyl-L-cysteine (R00894, EC 6.3.2.2). Catalysed by glutamate---cysteine ligase: gshA (MFLOJ_39050); glutamate---cysteine ligase / carboxylate-amine ligase: MFLOJ_28440.
2) New starting compound: L-Histidine <=> Hercynine. L-Histidine + 3 S-Adenosyl-L-methionine + H+ <=> Hercynine + 3 S-Adenosyl-L-homocysteine (R01169, EC 2.1.1.44). Catalysed by L-histidine Nalpha-methyltransferase: egtD (MFLOJ_39080).
3) gamma-L-Glutamyl-L-cysteine + Hercynine <=> gamma-L-Glutamyl-S-(hercyn-2-yl)-L-cysteine S-oxide. Hercynine + gamma-L-Glutamyl-L-cysteine + Oxygen <=> gamma-L-Glutamyl-S-(hercyn-2-yl)-L-cysteine S-oxide + H2O (R11013, EC 1.14.99.50). Catalysed by gamma-glutamyl hercynylcysteine S-oxide synthase: egtB (MFLOJ_39060).
4) gamma-L-Glutamyl-S-(hercyn-2-yl)-L-cysteine S-oxide <=> S-(Hercyn-2-yl)-L-cysteine S-oxide. gamma-L-Glutamyl-S-(hercyn-2-yl)-L-cysteine S-oxide + H2O <=> S-(Hercyn-2-yl)-L-cysteine S-oxide + L-Glutamate (R11021, EC 3.5.1.118). Catalysed by gamma-glutamyl hercynylcysteine S-oxide hydrolase: egtC (MFLOJ_39070).
5) S-(Hercyn-2-yl)-L-cysteine S-oxide <=> Ergothioneine. S-(Hercyn-2-yl)-L-cysteine S-oxide + Reduced acceptor <=> Ergothioneine + Pyruvate + Ammonia + Acceptor (R11023, EC 4.4.1.36). Catalysed by hercynylcysteine S-oxide lyase: egtE (MFLOJ_39090).

Galactofuranan biosynthesis, decaprenyl phosphate + UDP-GlcNAc (+ dTDP-Rha/UDP-Galf) => GL-5 (module M00888, complete in this genome):
1) Decaprenol phosphate + UDP-N-acetyl-D-glucosamine <=> GlcNAc-pyrophosphoryldecaprenol. UDP-N-acetyl-D-glucosamine + Decaprenol phosphate <=> UMP + GlcNAc-pyrophosphoryldecaprenol (R12075, EC 2.7.8.35). Catalysed by UDP-GlcNAc:undecaprenyl-phosphate/decaprenyl-phosphate GlcNAc-1-phosphate transferase: wecA (MFLOJ_49980).
2) GlcNAc-pyrophosphoryldecaprenol + dTDP-L-rhamnose <=> Rhamnosyl-N-acetyl-glucosaminyl-decaprenyl diphosphate. dTDP-L-rhamnose + GlcNAc-pyrophosphoryldecaprenol <=> dTDP + Rhamnosyl-N-acetyl-glucosaminyl-decaprenyl diphosphate (R12077, EC 2.4.1.289). Catalysed by N-acetylglucosaminyl-diphospho-decaprenol L-rhamnosyltransferase: wbbL (MFLOJ_22120).
3) Rhamnosyl-N-acetyl-glucosaminyl-decaprenyl diphosphate + UDP-alpha-D-galactofuranose <=> Glycolipid 3. UDP-alpha-D-galactofuranose + Rhamnosyl-N-acetyl-glucosaminyl-decaprenyl diphosphate <=> UDP + Glycolipid 3 (R12078, EC 2.4.1.287). Catalysed by rhamnopyranosyl-N-acetylglucosaminyl-diphospho-decaprenol beta-1,3/1,4-galactofuranosyltransferase: MFLOJ_36780.
4) Glycolipid 3 <=> Glycolipid 4. UDP-alpha-D-galactofuranose + Glycolipid 3 <=> UDP + Glycolipid 4 (R12079, EC 2.4.1.287). Catalysed by rhamnopyranosyl-N-acetylglucosaminyl-diphospho-decaprenol beta-1,3/1,4-galactofuranosyltransferase: MFLOJ_36780.
5) Glycolipid 4 <=> Glycolipid 5. UDP-alpha-D-galactofuranose + Glycolipid 4 <=> UDP + Glycolipid 5 (R12080, EC 2.4.1.288). Catalysed by galactofuranosylgalactofuranosylrhamnosyl-N-acetylglucosaminyl-diphospho-decaprenol beta-1,5/1,6-galactofuranosyltransferase: MFLOJ_36440.

Mycolic acid biosynthesis, meromycolic acid + alpha-carboxyacyl-CoA + trehalose => TMM => TDM/mAGP/GMM (module M00887, complete in this genome):
1) Very-long-chain acyl-CoA <=> Very-long-chain alpha-carboxyacyl-CoA. ATP + Very-long-chain acyl-CoA + HCO3- <=> ADP + Orthophosphate + Very-long-chain alpha-carboxyacyl-CoA (R13256, EC 6.4.1.-). Catalysed by acetyl-CoA/propionyl-CoA/long-chain acyl-CoA carboxylase, biotin carboxylase, biotin carboxyl carrier protein: accA3; propionyl-CoA/long-chain acyl-CoA carboxylase carboxyl transferase subunit: accD5 (MFLOJ_22310); acyl-CoA carboxylase epsilon subunit: MFLOJ_22320.
2) New starting compound: Meromycolic acid <=> Meromycoloyl-[acp Pks13]. ATP + Meromycolic acid + Acyl-carrier protein <=> AMP + Diphosphate + Meromycoloyl-[acp Pks13] (R13274, EC 6.2.1.-). Catalysed by fatty acyl-AMP ligase FadD32: fadD32 (MFLOJ_36510).
3) Meromycoloyl-[acp Pks13] + Very-long-chain alpha-carboxyacyl-CoA + alpha,alpha-Trehalose <=> Trehalose mycolic-beta-ketoester. Meromycoloyl-[acp] + Very-long-chain alpha-carboxyacyl-CoA + alpha,alpha-Trehalose <=> Trehalose mycolic-beta-ketoester + CoA + CO2 + Acyl-carrier protein (R13275). Catalysed by polyketide synthase 13: pks13 (MFLOJ_36520).
4) Trehalose mycolic-beta-ketoester <=> Trehalose monomycolate. Reaction R13276. No gene is listed for this step.
5) Trehalose monomycolate <=> Trehalose dimycolate. 2 Trehalose monomycolate <=> alpha,alpha-Trehalose + Trehalose dimycolate (R13277, EC 2.3.1.122). Catalysed by diacylglycerol O-acyltransferase / trehalose O-mycolyltransferase / mycolyltransferase Ag85: fbpB (MFLOJ_05560), fbpC (MFLOJ_32520), fbpA (MFLOJ_36480).
6) From the product of step 4: Trehalose monomycolate <=> mAGP. Trehalose monomycolate + AGP <=> alpha,alpha-Trehalose + mAGP (R13278, EC 2.3.1.-). Catalysed by diacylglycerol O-acyltransferase / trehalose O-mycolyltransferase / mycolyltransferase Ag85: fbpB, fbpC, fbpA.
7) From the product of step 4: Trehalose monomycolate + D-Glucose <=> Glucose monomycolate. Trehalose monomycolate + D-Glucose <=> alpha,alpha-Trehalose + Glucose monomycolate (R13280, EC 2.3.1.-). Catalysed by diacylglycerol O-acyltransferase / trehalose O-mycolyltransferase / mycolyltransferase Ag85: fbpB, fbpC, fbpA.

GABA (gamma-Aminobutyrate) shunt (module M00027, complete in this genome):
1) L-Glutamate <=> 4-Aminobutanoate. L-Glutamate <=> 4-Aminobutanoate + CO2 (R00261, EC 4.1.1.15). Catalysed by glutamate decarboxylase: gadB.
2) 4-Aminobutanoate <=> Succinate semialdehyde. 4-Aminobutanoate + 2-Oxoglutarate <=> Succinate semialdehyde + L-Glutamate (R01648, EC 2.6.1.19). Catalysed by 4-aminobutyrate aminotransferase / (S)-3-amino-2-methylpropionate transaminase / 5-aminovalerate transaminase: gabT (MFLOJ_12900).
3) Succinate semialdehyde <=> Succinate. Succinate semialdehyde + NAD+ + H2O <=> Succinate + NADH + H+ (R00713, EC 1.2.1.16). Catalysed by succinate-semialdehyde dehydrogenase / glutarate-semialdehyde dehydrogenase: gabD1 (MFLOJ_30790). Alternatively: Succinate semialdehyde + NADP+ + H2O <=> Succinate + NADPH + H+ (R00714, EC 1.2.1.16, 1.2.1.79). Catalysed by succinate-semialdehyde dehydrogenase / glutarate-semialdehyde dehydrogenase: gabD1.

Methionine degradation (module M00035, complete in this genome):
1) L-Methionine <=> S-Adenosyl-L-methionine. Orthophosphate + Diphosphate + S-Adenosyl-L-methionine <=> ATP + L-Methionine + H2O (R00177, EC 2.5.1.6). Catalysed by S-adenosylmethionine synthetase: metK (MFLOJ_11900).
2) S-Adenosyl-L-methionine <=> S-Adenosyl-L-homocysteine. S-Adenosyl-L-methionine + DNA cytosine <=> S-Adenosyl-L-homocysteine + 5-Methylcytosine in DNA (R04858, EC 2.1.1.37). Catalysed by DNA (cytosine-5)-methyltransferase 1: MFLOJ_00030, MFLOJ_58850.
3) S-Adenosyl-L-homocysteine <=> L-Homocysteine. S-Adenosyl-L-homocysteine + H2O <=> Adenosine + L-Homocysteine (R00192, EC 3.13.2.1). Catalysed by adenosylhomocysteinase: ahcY (MFLOJ_21940).
4) L-Serine + L-Homocysteine <=> L-Cystathionine. L-Serine + L-Homocysteine <=> L-Cystathionine + H2O (R01290, EC 4.2.1.22). Catalysed by cystathionine beta-synthase: cbs (MFLOJ_47190).

Adenine ribonucleotide biosynthesis, IMP => ADP,ATP (module M00049, complete in this genome):
1) IMP <=> N6-(1,2-Dicarboxyethyl)-AMP. GTP + IMP + L-Aspartate <=> GDP + Orthophosphate + N6-(1,2-Dicarboxyethyl)-AMP (R01135, EC 6.3.4.4). Catalysed by adenylosuccinate synthase: purA (MFLOJ_29030).
2) N6-(1,2-Dicarboxyethyl)-AMP <=> AMP. N6-(1,2-Dicarboxyethyl)-AMP <=> Fumarate + AMP (R01083, EC 4.3.2.2). Catalysed by adenylosuccinate lyase: purB.
3) AMP <=> ADP. ATP + AMP <=> 2 ADP (R00127, EC 2.7.4.3). Catalysed by adenylate kinase: adk (MFLOJ_25210).
4) ADP <=> ATP. ATP + NDP <=> ADP + Nucleoside triphosphate (R00331, EC 2.7.4.6). Catalysed by nucleoside-diphosphate kinase: ndkA.

UDP-Glc biosynthesis, Glc => UDP-Glc (module M00549, complete in this genome):
1) alpha-D-Glucose <=> alpha-D-Glucose 6-phosphate. Reaction R01786 (MFLOJ_26130), as in step 1 of module M00001. Alternatively: Reaction R02189 (ppgK), as in step 1 of module M00001.
2) alpha-D-Glucose 6-phosphate <=> D-Glucose 1-phosphate. D-Glucose 1-phosphate <=> alpha-D-Glucose 6-phosphate (R00959, EC 5.4.2.2). Catalysed by phosphoglucomutase: pgm (MFLOJ_18780).
3) D-Glucose 1-phosphate <=> UDP-glucose. UTP + D-Glucose 1-phosphate <=> Diphosphate + UDP-glucose (R00289, EC 2.7.7.9). Catalysed by UTP--glucose-1-phosphate uridylyltransferase: galU (MFLOJ_45960).

Glycine cleavage system (module M00621, complete in this genome):
1) Glycine + Lipoylprotein <=> [Protein]-S8-aminomethyldihydrolipoyllysine + CO2 (R03425, EC 1.4.4.2). Catalysed by glycine cleavage system P protein (glycine dehydrogenase): gcvP (MFLOJ_06400).
2) [Protein]-S8-aminomethyldihydrolipoyllysine + Tetrahydrofolate <=> Dihydrolipoylprotein + 5,10-Methylenetetrahydrofolate + Ammonia (R04125, EC 2.1.2.10). Catalysed by glycine cleavage system T protein (aminomethyltransferase): gcvT (MFLOJ_01070).
3) Dihydrolipoylprotein <=> Lipoylprotein. Dihydrolipoylprotein + NAD+ <=> Lipoylprotein + NADH + H+ (R03815, EC 1.8.1.4). Catalysed by dihydrolipoyl dehydrogenase: lpd.
4) From the substrate of step 2: Glycine + Tetrahydrofolate <=> Ammonia + 5,10-Methylenetetrahydrofolate. Glycine + Tetrahydrofolate + NAD+ <=> 5,10-Methylenetetrahydrofolate + Ammonia + CO2 + NADH + H+ (R01221, EC 1.4.1.27). Catalysed by glycine cleavage system P protein (glycine dehydrogenase): gcvP; dihydrolipoyl dehydrogenase: lpd; glycine cleavage system T protein (aminomethyltransferase): gcvT; glycine cleavage system H protein: gcvH (MFLOJ_06450).

Galactose degradation, Leloir pathway, galactose => alpha-D-glucose-1P (module M00632, complete in this genome):
1) D-Galactose <=> alpha-D-Galactose (R10619, EC 5.1.3.3). Catalysed by aldose 1-epimerase: MFLOJ_19620, MFLOJ_29340.
2) alpha-D-Galactose <=> alpha-D-Galactose 1-phosphate. ATP + alpha-D-Galactose <=> ADP + alpha-D-Galactose 1-phosphate (R01092, EC 2.7.1.6). Catalysed by galactokinase: galK (MFLOJ_26500).
